One subsystem of modelJoint_HS_ALL_c400 (opencobra/cobratoolbox), a genome-scale metabolic model of Bacteroides thetaiotaomicron VPI-5482: 5 reactions and 3 genes.

1. carboxyspermidine decarboxylase
   2 BTh + BTcspmd → BTco2 + BTspmd  (cytosol)
   Genes: BT_0674

2. Spermidine acetyltransferase
   BTaccoa + BTspmd → BTh + BTcoa + BTN1aspmd  (cytosol)
   Genes: BT_1079

3. N-Carbamoylputrescine amidase
   BTh2o + 2 BTh + BTncptrc → BTco2 + BTnh4 + BTptrc  (cytosol)
   Genes: BT_0875

4. carboxyspermidine:NADP+ oxidoreductase
   BTnadph + BTaspsa + BTptrc ⇌ BTh2o + BTnadp + BTcspmd  (cytosol)

5. Spermidine acetyltransferase (N8)
   BTaccoa + BTspmd → BTh + BTcoa + BTn8aspmd  (cytosol)
   Genes: BT_1079

Genes: BT_0674, BT_0875, BT_1079

Subsystem: Spermidine and Putrescine Biosynthesis